AGORA 1.03 Bifidobacterium bifidum BGN4: Transport, extracellular
Organism: Bifidobacterium bifidum BGN4
127 reactions and 49 genes.

- 4-Aminobenzoate [extracellular space] + H+ [extracellular space] -> 4-Aminobenzoate [cytosol] + H+ [cytosol]. 4-aminobenzoic acid transport via proton symport, no gene assigned.
- acetaldehyde [extracellular space] <-> acetaldehyde [cytosol]. Acetaldehyde Reversible Transport, no gene assigned.
- N-acetyl-D-galactosamine [extracellular space] + H+ [extracellular space] <-> N-acetyl-D-galactosamine [cytosol] + H+ [cytosol]. N-acetylgalactosamine reversible transport via proton symport, no gene assigned.
- N-acetyl-D-glucosamine [extracellular space] + H+ [extracellular space] <-> N-acetyl-D-glucosamine [cytosol] + H+ [cytosol]. acgam[c] transport via proton symport, no gene assigned.
- N-acetyl-D-glucosamine [extracellular space] + Phosphoenolpyruvate [cytosol] -> N-acetyl-D-glucosamine 6-phosphate(2-) [cytosol] + pyruvate [cytosol]. N-Acetyl-D-glucosamine transport via PEP:Pyr PTS, encoded by 484020.6.peg.230 and 484020.6.peg.1757 and 484020.6.peg.1756 and 484020.6.peg.230.
- N-acetylneuraminate [extracellular space] + ATP [cytosol] + H2O [cytosol] -> N-acetylneuraminate [cytosol] + ADP [cytosol] + H+ [cytosol] + phosphate [cytosol]. N-acetylneuraminic acid uptake via ABC transporter, no gene assigned.
- acetate [extracellular space] + H+ [extracellular space] <-> acetate [cytosol] + H+ [cytosol]. Acetate Reversible Transport via Proton Symport, no gene assigned.
- L-alanyl-L-aspartate [extracellular space] + ATP [cytosol] + H2O [cytosol] -> ADP [cytosol] + L-alanyl-L-aspartate [cytosol] + H+ [cytosol] + phosphate [cytosol]. L-alanyl-L-aspartate transport via ABC system, encoded by 484020.6.peg.1689 or 484020.6.peg.607 or (484020.6.peg.1349 or 484020.6.peg.606) or (484020.6.peg.561 or 484020.6.peg.605).
- L-alanyl-L-glutamine [extracellular space] + ATP [cytosol] + H2O [cytosol] -> ADP [cytosol] + L-alanyl-L-glutamine [cytosol] + H+ [cytosol] + phosphate [cytosol]. L-alanyl-L-glutamine transport via ABC system, encoded by 484020.6.peg.1689 or 484020.6.peg.607 or (484020.6.peg.1349 or 484020.6.peg.606) or (484020.6.peg.561 or 484020.6.peg.605).
- L-alanyl-L-glutamate [extracellular space] + ATP [cytosol] + H2O [cytosol] -> ADP [cytosol] + L-alanyl-L-glutamate [cytosol] + H+ [cytosol] + phosphate [cytosol]. L-alanyl-L-glutamate transport via ABC system, encoded by 484020.6.peg.1689 or 484020.6.peg.607 or (484020.6.peg.1349 or 484020.6.peg.606) or (484020.6.peg.561 or 484020.6.peg.605).
- L-alanylglycine [extracellular space] + ATP [cytosol] + H2O [cytosol] -> ADP [cytosol] + L-alanylglycine [cytosol] + H+ [cytosol] + phosphate [cytosol]. L-alanylglycine transport via ABC system, encoded by 484020.6.peg.1689 or 484020.6.peg.607 or (484020.6.peg.1349 or 484020.6.peg.606) or (484020.6.peg.561 or 484020.6.peg.605).
- L-alanyl-L-histidine [extracellular space] + ATP [cytosol] + H2O [cytosol] -> ADP [cytosol] + L-alanyl-L-histidine [cytosol] + H+ [cytosol] + phosphate [cytosol]. L-alanyl-L-histidine transport via ABC system, encoded by 484020.6.peg.1689 or 484020.6.peg.607 or (484020.6.peg.1349 or 484020.6.peg.606) or (484020.6.peg.561 or 484020.6.peg.605).
- L-alanyl-L-leucine [extracellular space] + ATP [cytosol] + H2O [cytosol] -> ADP [cytosol] + L-alanyl-L-leucine [cytosol] + H+ [cytosol] + phosphate [cytosol]. L-alanyl-L-leucine transport via ABC system, encoded by 484020.6.peg.1689 or 484020.6.peg.607 or (484020.6.peg.1349 or 484020.6.peg.606) or (484020.6.peg.561 or 484020.6.peg.605).
- L-alanyl-L-threonine [extracellular space] + ATP [cytosol] + H2O [cytosol] -> ADP [cytosol] + L-alanyl-L-threonine [cytosol] + H+ [cytosol] + phosphate [cytosol]. L-alanyl-L-threonine transport via ABC system, encoded by 484020.6.peg.1689 or 484020.6.peg.607 or (484020.6.peg.1349 or 484020.6.peg.606) or (484020.6.peg.561 or 484020.6.peg.605).
- L-alanine [extracellular space] + H+ [extracellular space] <-> L-alanine [cytosol] + H+ [cytosol]. L-Alanine Reversible Transport via Proton Symport, no gene assigned.
- Arbutin [extracellular space] + Phosphoenolpyruvate [cytosol] -> Arbutin 6-phosphate [cytosol] + pyruvate [cytosol]. arbutin transport via PEP:Pyr PTS, encoded by 484020.6.peg.1757 and 484020.6.peg.1510 and 484020.6.peg.1756 and 484020.6.peg.1510 and 484020.6.peg.1510.
- L-asparagine [extracellular space] + H+ [extracellular space] <-> L-asparagine [cytosol] + H+ [cytosol]. L-asparagine reversible transport via proton symport, no gene assigned.
- L-aspartate(1-) [extracellular space] + H+ [extracellular space] <-> L-aspartate(1-) [cytosol] + H+ [cytosol]. L-aspartate reversible transport via proton symport, no gene assigned.
- ATP [cytosol] + Biotin [extracellular space] + H2O [cytosol] -> ADP [cytosol] + Biotin [cytosol] + H+ [cytosol] + phosphate [cytosol]. Biotin transport via ABC system, encoded by 484020.6.peg.1643.
- calcium(2+) [extracellular space] + H+ [cytosol] -> calcium(2+) [cytosol] + H+ [extracellular space]. Calcium transport via proton antiport, irreversible, no gene assigned.
- ATP [cytosol] + Cadmium [cytosol] + H2O [cytosol] -> ADP [cytosol] + Cadmium [extracellular space] + H+ [cytosol] + phosphate [cytosol]. cadmium transport out via ABC system (EC 3.6.3.3, 3.6.3.46), encoded by 484020.6.peg.124 or 484020.6.peg.1709.
- Cadmium [cytosol] + H+ [extracellular space] + potassium [extracellular space] <-> Cadmium [extracellular space] + H+ [cytosol] + potassium [cytosol]. cadmium transport out via antiport, reversible, encoded by 484020.6.peg.530.
- H+ [extracellular space] + potassium [cytosol] <-> H+ [cytosol] + potassium [extracellular space]. potassium proton antiporter, encoded by 484020.6.peg.1083 or 484020.6.peg.1084.
- H+ [extracellular space] + potassium [extracellular space] + Zinc [cytosol] <-> H+ [cytosol] + potassium [cytosol] + Zinc [extracellular space]. Zinc transport out via antiport, encoded by 484020.6.peg.530.
- ATP [cytosol] + H2O [cytosol] + Zinc [extracellular space] -> ADP [cytosol] + H+ [cytosol] + phosphate [cytosol] + Zinc [cytosol]. zinc transport via ABC system (EC 3.6.3.5), encoded by 484020.6.peg.747 and (484020.6.peg.748 or 484020.6.peg.1319) and 484020.6.peg.746.
- cellobiose [extracellular space] + Phosphoenolpyruvate [cytosol] -> 6-Phospho-beta-D-glucosyl-(1,4)-D-glucose [cytosol] + pyruvate [cytosol]. cellobiose transport via PEPPyr PTS, encoded by 484020.6.peg.1741 or (484020.6.peg.1742 and 484020.6.peg.1740).
- ATP [cytosol] + L-cysteinylglycine [extracellular space] + H2O [cytosol] -> ADP [cytosol] + L-cysteinylglycine [cytosol] + H+ [cytosol] + phosphate [cytosol]. L-cysteinylglycine transport via ABC system, encoded by 484020.6.peg.1689 or 484020.6.peg.607 or (484020.6.peg.1349 or 484020.6.peg.606) or (484020.6.peg.561 or 484020.6.peg.605).
- CO2 [extracellular space] <-> CO2 [cytosol]. CO2 Transporter via Diffusion, no gene assigned.
- Co2+ [cytosol] <-> Co2+ [extracellular space]. cobalt transport in/out via permease (no H+), encoded by 484020.6.peg.1031.
- L-cysteine [extracellular space] + H+ [extracellular space] <-> L-cysteine [cytosol] + H+ [cytosol]. L-cysteine reversible transport via proton symport, no gene assigned.
- Cytidine [extracellular space] + H+ [extracellular space] <-> Cytidine [cytosol] + H+ [cytosol]. Cytidine Transport in via Proton Symport, Reversible, no gene assigned.
- laurate [extracellular space] <-> laurate [cytosol]. Fatty acid (dodecanoate) transport via facilitated irreversible diffusion, no gene assigned.
- ethanol [extracellular space] <-> ethanol [cytosol]. Ethanol Reversible Transport, no gene assigned.
- ATP [cytosol] + Fe2+ [extracellular space] + H2O [cytosol] -> ADP [cytosol] + Fe2+ [cytosol] + H+ [cytosol] + phosphate [cytosol]. iron (II) transport via ABC system, no gene assigned.
- ATP [cytosol] + Fe3+ [extracellular space] + H2O [cytosol] -> ADP [cytosol] + Fe3+ [cytosol] + H+ [cytosol] + phosphate [cytosol]. iron (III) transport via ABC system (EC 3.6.3.30), no gene assigned.
- Folate [cytosol] -> Folate [extracellular space]. Folate secretion, no gene assigned.
- Formate [extracellular space] + H+ [extracellular space] <-> Formate [cytosol] + H+ [cytosol]. formate transport in via proton symport, no gene assigned.
- D-Fructose [extracellular space] + Phosphoenolpyruvate [cytosol] -> D-Fructose 1-phosphate [cytosol] + pyruvate [cytosol]. D-fructose transport via PEP:Pyr PTS, encoded by 484020.6.peg.1757 and 484020.6.peg.1756.
- galactitol [extracellular space] + Phosphoenolpyruvate [cytosol] -> Galactitol 1-phosphate [cytosol] + pyruvate [cytosol]. Galactitol transport via PEP:Pyr PTS, encoded by 484020.6.peg.351 and 484020.6.peg.1757 and 484020.6.peg.1756.
- ATP [cytosol] + D-Galactose [extracellular space] + H2O [cytosol] -> ADP [cytosol] + D-Galactose [cytosol] + H+ [cytosol] + phosphate [cytosol]. D-galactose transport via ABC system (EC 3.6.3.17), no gene assigned.
- D-Glucosamine [extracellular space] + Phosphoenolpyruvate [cytosol] -> D-Glucosamine 6-phosphate [cytosol] + pyruvate [cytosol]. D-glucosamine transport via PEP:Pyr PTS, encoded by 484020.6.peg.1757 and 484020.6.peg.1756.
- glycolaldehyde [extracellular space] <-> glycolaldehyde [cytosol]. Glycoaldehydye reversible transport, no gene assigned.
- ATP [cytosol] + D-glucose [extracellular space] + H2O [cytosol] -> ADP [cytosol] + D-glucose [cytosol] + H+ [cytosol] + phosphate [cytosol]. D-glucose transport via ABC system (EC 3.6.3.17), no gene assigned.
- D-glucose [extracellular space] + Phosphoenolpyruvate [cytosol] -> D-Glucose 6-phosphate [cytosol] + pyruvate [cytosol]. D-glucose transport via PEP:Pyr PTS, encoded by (484020.6.peg.1757 and 484020.6.peg.1756) or (484020.6.peg.229 and 484020.6.peg.229).
- L-glutamine [extracellular space] + H+ [extracellular space] <-> L-glutamine [cytosol] + H+ [cytosol]. L-glutamine reversible transport via proton symport, no gene assigned.
- L-glutamate(1-) [extracellular space] + H+ [extracellular space] <-> L-glutamate(1-) [cytosol] + H+ [cytosol]. L-glutamate transport via proton symport, reversible, encoded by 484020.6.peg.958.
- ATP [cytosol] + Glycyl-L-asparagine [extracellular space] + H2O [cytosol] -> ADP [cytosol] + Glycyl-L-asparagine [cytosol] + H+ [cytosol] + phosphate [cytosol]. Glycyl-L-asparagine transport via ABC system, encoded by 484020.6.peg.1689 or 484020.6.peg.607 or (484020.6.peg.1349 or 484020.6.peg.606) or (484020.6.peg.561 or 484020.6.peg.605).
- ATP [cytosol] + Glycyl-L-aspartate [extracellular space] + H2O [cytosol] -> ADP [cytosol] + Glycyl-L-aspartate [cytosol] + H+ [cytosol] + phosphate [cytosol]. Glycyl-L-aspartate transport via ABC system, encoded by 484020.6.peg.1689 or 484020.6.peg.607 or (484020.6.peg.1349 or 484020.6.peg.606) or (484020.6.peg.561 or 484020.6.peg.605).
- ATP [cytosol] + Gly-Cys [extracellular space] + H2O [cytosol] -> ADP [cytosol] + Gly-Cys [cytosol] + H+ [cytosol] + phosphate [cytosol]. Gly-Cys ABC transporter, encoded by 484020.6.peg.1689 or 484020.6.peg.607 or (484020.6.peg.1349 or 484020.6.peg.606) or (484020.6.peg.561 or 484020.6.peg.605).
- Glycerol [cytosol] <-> Glycerol [extracellular space]. Glycerol Transport via Channel, encoded by 484020.6.peg.267.
- ATP [cytosol] + Glycyl-L-glutamine [extracellular space] + H2O [cytosol] -> ADP [cytosol] + Glycyl-L-glutamine [cytosol] + H+ [cytosol] + phosphate [cytosol]. Glycyl-L-glutamine transport via ABC system, encoded by 484020.6.peg.1689 or 484020.6.peg.607 or (484020.6.peg.1349 or 484020.6.peg.606) or (484020.6.peg.561 or 484020.6.peg.605).
- ATP [cytosol] + Glycyl-L-glutamate [extracellular space] + H2O [cytosol] -> ADP [cytosol] + Glycyl-L-glutamate [cytosol] + H+ [cytosol] + phosphate [cytosol]. Glycyl-L-glutamate transport via ABC system, encoded by 484020.6.peg.1689 or 484020.6.peg.607 or (484020.6.peg.1349 or 484020.6.peg.606) or (484020.6.peg.561 or 484020.6.peg.605).
- Glycylleucine [extracellular space] + H+ [extracellular space] -> Glycylleucine [cytosol] + H+ [cytosol]. Transport of Glycylleucine by the Apical Pept1 Amino Acid Transporters, encoded by 484020.6.peg.1689 or 484020.6.peg.607 or (484020.6.peg.1349 or 484020.6.peg.606) or (484020.6.peg.561 or 484020.6.peg.605).
- ATP [cytosol] + Glycyl-L-methionine [extracellular space] + H2O [cytosol] -> ADP [cytosol] + Glycyl-L-methionine [cytosol] + H+ [cytosol] + phosphate [cytosol]. Glycyl-L-methionine transport via ABC system, encoded by 484020.6.peg.1689 or 484020.6.peg.607 or (484020.6.peg.1349 or 484020.6.peg.606) or (484020.6.peg.561 or 484020.6.peg.605).
- ATP [cytosol] + Glycylphenylalanine [extracellular space] + H2O [cytosol] -> ADP [cytosol] + Glycylphenylalanine [cytosol] + H+ [cytosol] + phosphate [cytosol]. Glycyl-L-phenylalanine transport via ABC system, encoded by 484020.6.peg.1689 or 484020.6.peg.607 or (484020.6.peg.1349 or 484020.6.peg.606) or (484020.6.peg.561 or 484020.6.peg.605).
- ATP [cytosol] + Glycylproline [extracellular space] + H2O [cytosol] -> ADP [cytosol] + Glycylproline [cytosol] + H+ [cytosol] + phosphate [cytosol]. Glycyl-L-proline transport via ABC system, encoded by 484020.6.peg.1689 or 484020.6.peg.607 or (484020.6.peg.1349 or 484020.6.peg.606) or (484020.6.peg.561 or 484020.6.peg.605).
- ATP [cytosol] + Glycyl-L-tyrosine [extracellular space] + H2O [cytosol] -> ADP [cytosol] + Glycyl-L-tyrosine [cytosol] + H+ [cytosol] + phosphate [cytosol]. Glycyl-L-tyrosine transport via ABC system, encoded by 484020.6.peg.1689 or 484020.6.peg.607 or (484020.6.peg.1349 or 484020.6.peg.606) or (484020.6.peg.561 or 484020.6.peg.605).
- Glycine [extracellular space] + H+ [extracellular space] <-> Glycine [cytosol] + H+ [cytosol]. Glycine Reversible Transport via Proton Symport, no gene assigned.
- H2O [extracellular space] <-> H2O [cytosol]. H2O Transport via Diffusion, no gene assigned.
- Hydrogen sulfide [extracellular space] <-> Hydrogen sulfide [cytosol]. h2s transport (diffusion), no gene assigned.
- ATP [cytosol] + H2O [cytosol] + Protoheme [extracellular space] -> ADP [cytosol] + H+ [cytosol] + Protoheme [cytosol] + phosphate [cytosol]. Heme transport via ABC system (EC 3.6.3.41), no gene assigned.
- ATP [cytosol] + H2O [cytosol] + Hg2+ [cytosol] -> ADP [cytosol] + H+ [cytosol] + Hg2+ [extracellular space] + phosphate [cytosol]. Mercury (Hg+2) ABC transporter, encoded by 484020.6.peg.124 or 484020.6.peg.1709.
- H+ [extracellular space] + L-histidine [extracellular space] <-> H+ [cytosol] + L-histidine [cytosol]. L-histidine reversible transport via proton symport, no gene assigned.
- Hypoxanthine [extracellular space] <-> Hypoxanthine [cytosol]. Hypoxanthine Transport, encoded by 484020.6.peg.1599.
- H+ [extracellular space] + L-isoleucine [extracellular space] <-> H+ [cytosol] + L-isoleucine [cytosol]. L-isoleucine reversible transport via proton symport, encoded by 484020.6.peg.969.
- ATP [cytosol] + H2O [cytosol] + Lactose [extracellular space] -> ADP [cytosol] + H+ [cytosol] + Lactose [cytosol] + phosphate [cytosol]. lactose transport via ABC system (import), no gene assigned.
- H+ [extracellular space] + L-leucine [extracellular space] <-> H+ [cytosol] + L-leucine [cytosol]. L-leucine reversible transport via proton symport, encoded by 484020.6.peg.969.
- H+ [extracellular space] + L-lysinium(1+) [extracellular space] <-> H+ [cytosol] + L-lysinium(1+) [cytosol]. L-lysine reversible transport via proton symport, no gene assigned.
- H+ [extracellular space] + (S)-lactate [extracellular space] <-> H+ [cytosol] + (S)-lactate [cytosol]. L-Lactate Reversible Transport via Proton Symport, no gene assigned.
- ATP [cytosol] + H2O [cytosol] + Maltohexaose [extracellular space] -> ADP [cytosol] + H+ [cytosol] + Maltohexaose [cytosol] + phosphate [cytosol]. maltohexaose transport via ABC system, encoded by 484020.6.peg.1854.
- ATP [cytosol] + H2O [cytosol] + maltotriose [extracellular space] -> ADP [cytosol] + H+ [cytosol] + maltotriose [cytosol] + phosphate [cytosol]. Maltotriose transport via ABC system (EC 3.6.3), encoded by 484020.6.peg.1854.
- ATP [cytosol] + H2O [cytosol] + Maltose [extracellular space] -> ADP [cytosol] + H+ [cytosol] + Maltose [cytosol] + phosphate [cytosol]. maltose transport via ABC system (EC 3.6.3.19), encoded by 484020.6.peg.1854.
- Maltose [extracellular space] + Phosphoenolpyruvate [cytosol] -> Maltose 6-phosphate [cytosol] + pyruvate [cytosol]. maltose transport via PEP:Pyr PTS, encoded by 484020.6.peg.1757 and 484020.6.peg.1756 and 484020.6.peg.229 and 484020.6.peg.229.
- ATP [cytosol] + H2O [cytosol] + mannotriose (beta-1,4) [extracellular space] -> ADP [cytosol] + H+ [cytosol] + mannotriose (beta-1,4) [cytosol] + phosphate [cytosol]. mannotriose transport via ABC transporter, no gene assigned.
- D-Mannose [extracellular space] + Phosphoenolpyruvate [cytosol] -> D-Mannose 6-phosphate [cytosol] + pyruvate [cytosol]. D-mannose transport via PEP:Pyr PTS, encoded by 484020.6.peg.1757 and 484020.6.peg.1756.
- ATP [cytosol] + H2O [cytosol] + L-methionyl-L-alanine [extracellular space] -> ADP [cytosol] + H+ [cytosol] + L-methionyl-L-alanine [cytosol] + phosphate [cytosol]. L-methionyl-L-alanine transport via ABC system, encoded by 484020.6.peg.1689 or 484020.6.peg.607 or (484020.6.peg.1349 or 484020.6.peg.606) or (484020.6.peg.561 or 484020.6.peg.605).
- ATP [cytosol] + H2O [cytosol] + D-Methionine [extracellular space] -> ADP [cytosol] + H+ [cytosol] + D-Methionine [cytosol] + phosphate [cytosol]. D-methionine transport via ABC system, encoded by 484020.6.peg.1151 and (484020.6.peg.1147 or 484020.6.peg.1191).
- ATP [cytosol] + H2O [cytosol] + L-Methionine Sulfoxide [extracellular space] -> ADP [cytosol] + H+ [cytosol] + L-Methionine Sulfoxide [cytosol] + phosphate [cytosol]. L-methionine S-oxide transport via ABC system, encoded by 484020.6.peg.1151 and (484020.6.peg.1147 or 484020.6.peg.1191).
- L-Methionine Sulfoxide + Reduced thioredoxin <-> H2O + L-methionine + Oxidized thioredoxin in the cytosol. L-methionine-S-oxide reductase, reversible, encoded by 484020.6.peg.101.
- ATP [cytosol] + H2O [cytosol] + L-methionine-R-sulfoxide [extracellular space] -> ADP [cytosol] + H+ [cytosol] + L-methionine-R-sulfoxide [cytosol] + phosphate [cytosol]. L-methionine R-oxide transport via ABC system, encoded by 484020.6.peg.1151 and (484020.6.peg.1147 or 484020.6.peg.1191).
- ATP [cytosol] + H2O [cytosol] + L-methionine [extracellular space] -> ADP [cytosol] + H+ [cytosol] + L-methionine [cytosol] + phosphate [cytosol]. L-methionine transport via ABC system, encoded by 484020.6.peg.1151 and (484020.6.peg.1147 or 484020.6.peg.1191).
- Menaquinone 7 [extracellular space] -> Menaquinone 7 [cytosol]. Menaquinone secretion (menaquinone 7), no gene assigned.
- D-Mannitol [extracellular space] + Phosphoenolpyruvate [cytosol] -> D-Mannitol 1-phosphate [cytosol] + pyruvate [cytosol]. mannitol transport via PEP:Pyr PTS, encoded by 484020.6.peg.1757 and 484020.6.peg.1756.
- H+ [extracellular space] + Mn2+ [extracellular space] -> H+ [cytosol] + Mn2+ [cytosol]. manganese transport in via proton symport, encoded by 484020.6.peg.369.
- 5-Methyltetrahydrofolate [cytosol] -> 5-Methyltetrahydrofolate [extracellular space]. Transport of Thf, Extracellular, no gene assigned.
- H+ [cytosol] + Nicotinate [cytosol] <-> H+ [extracellular space] + Nicotinate [extracellular space]. Nicotinic acid transport by proton symport reversible, no gene assigned.
- H+ [extracellular space] + Sodium [cytosol] <-> H+ [cytosol] + Sodium [extracellular space]. Sodium Proton Antiporter (H:Na Is 1:1), encoded by (484020.6.peg.1842) or 484020.6.peg.1176 or 484020.6.peg.1842.
- Ammonium [extracellular space] <-> Ammonium [cytosol]. Transport of Ammonium ion, encoded by 484020.6.peg.1718.
- O2 [extracellular space] <-> O2 [cytosol]. O2 Transport (Diffusion), no gene assigned.
- H+ [extracellular space] + octadecanoate (n-C18:0) [extracellular space] -> H+ [cytosol] + octadecanoate (n-C18:0) [cytosol]. Octadecanoate transport via proton symport, no gene assigned.
- octadecanoate (n-C18:0) [extracellular space] <-> octadecanoate (n-C18:0) [cytosol]. Fatty Acid Transport via Diffusion, no gene assigned.
- oxalate(2-) [cytosol] -> oxalate(2-) [extracellular space]. Oxalate secretion by diffusion, no gene assigned.
- ATP [cytosol] + H2O [cytosol] + Lead [cytosol] -> ADP [cytosol] + H+ [cytosol] + Lead [extracellular space] + phosphate [cytosol]. Lead (Pb+2) ABC transporter, encoded by 484020.6.peg.124 or 484020.6.peg.1709.
- H+ [extracellular space] + L-phenylalanine [extracellular space] <-> H+ [cytosol] + L-phenylalanine [cytosol]. L-phenylalanine reversible transport via proton symport, encoded by 484020.6.peg.151.
- ATP [cytosol] + H2O [cytosol] + phosphate [extracellular space] -> ADP [cytosol] + H+ [cytosol] + 2 phosphate [cytosol]. phosphate transport via ABC system (EC 3.6.3.27), encoded by 484020.6.peg.1602 and 484020.6.peg.1604 and 484020.6.peg.1603 and 484020.6.peg.1605.
- H+ [extracellular space] + phosphate [extracellular space] <-> H+ [cytosol] + phosphate [cytosol]. Transport of Orthophosphate, encoded by 484020.6.peg.784.
- ATP [cytosol] + H2O [cytosol] + (R)-Pantothenate [extracellular space] -> ADP [cytosol] + H+ [cytosol] + phosphate [cytosol] + (R)-Pantothenate [cytosol]. Pantothenate transport via ECF transporter, no gene assigned.
- H+ [cytosol] + Diphosphate [cytosol] -> H+ [extracellular space] + Diphosphate [extracellular space]. Diphosphate export via proton symport, encoded by 484020.6.peg.784.
- H+ [extracellular space] + L-proline [extracellular space] <-> H+ [cytosol] + L-proline [cytosol]. L-Proline Reversible Transport via Proton Symport, no gene assigned.
- Pyridoxamine [extracellular space] <-> Pyridoxamine [cytosol]. Transport of Pyridoxamine via Diffusion, encoded by 484020.6.peg.1134.
- Pyridoxine [extracellular space] <-> Pyridoxine [cytosol]. Transport of Pyridoxine via Diffusion, encoded by 484020.6.peg.1134.
- Pyridoxal [extracellular space] <-> Pyridoxal [cytosol]. Transport of Pyridoxal, encoded by 484020.6.peg.1134.
- H+ [extracellular space] + Riboflavin [extracellular space] <-> H+ [cytosol] + Riboflavin [cytosol]. riboflavin transport in via proton symport reversible, encoded by 484020.6.peg.673.
- Phosphoenolpyruvate [cytosol] + Salicin [extracellular space] -> pyruvate [cytosol] + Salicin 6-phosphate [cytosol]. salicin transport via PEP:Pyr PTS, encoded by 484020.6.peg.1757 and 484020.6.peg.1510 and 484020.6.peg.1756 and 484020.6.peg.1510 and 484020.6.peg.1510.
- Phosphoenolpyruvate [cytosol] + D-glucitol [extracellular space] -> pyruvate [cytosol] + D-Sorbitol 6-phosphate [cytosol]. D sorbitol transport via PEPPyr PTS, encoded by 484020.6.peg.1757 and 484020.6.peg.1756.
- H+ [extracellular space] + L-serine [extracellular space] <-> H+ [cytosol] + L-serine [cytosol]. L-serine reversible transport via proton symport, no gene assigned.
- ATP [cytosol] + H2O [cytosol] + Siroheme [extracellular space] -> ADP [cytosol] + H+ [cytosol] + phosphate [cytosol] + Siroheme [cytosol]. Siroheme transport via ABC system, no gene assigned.
- H+ [extracellular space] + sulfate [extracellular space] <-> H+ [cytosol] + sulfate [cytosol]. sulfate transport in via proton symport, no gene assigned.
- ATP [cytosol] + H2O [cytosol] + Spermidine [extracellular space] -> ADP [cytosol] + H+ [cytosol] + phosphate [cytosol] + Spermidine [cytosol]. spermidine transport via ABC system (EC 3.6.3.31), no gene assigned.
- ATP [cytosol] + H2O [cytosol] + Stachyose [extracellular space] -> ADP [cytosol] + H+ [cytosol] + phosphate [cytosol] + Stachyose [cytosol]. stachyose transport via ABC system (import), no gene assigned.
- H+ [extracellular space] + Succinate [extracellular space] <-> H+ [cytosol] + Succinate [cytosol]. succinate transport via proton symport, no gene assigned.
- Phosphoenolpyruvate [cytosol] + Sucrose [extracellular space] -> pyruvate [cytosol] + Sucrose 6-phosphate [cytosol]. sucrose transport via PEP:Pyr PTS, encoded by 484020.6.peg.1757 and 484020.6.peg.1756.
- 5,6,7,8-Tetrahydrofolate [cytosol] -> 5,6,7,8-Tetrahydrofolate [extracellular space]. Tetrahydrofolate secretion, no gene assigned.
- H+ [extracellular space] + L-threonine [extracellular space] <-> H+ [cytosol] + L-threonine [cytosol]. L-threonine reversible transport via proton symport, no gene assigned.
- Phosphoenolpyruvate [cytosol] + Trehalose [extracellular space] -> pyruvate [cytosol] + alpha,alpha-Trehalose 6-phosphate [cytosol]. trehalose transport via PEP:Pyr PTS (EC 2.7.1.69), encoded by 484020.6.peg.1757 and 484020.6.peg.1756.
- H+ [extracellular space] + L-tryptophan [extracellular space] <-> H+ [cytosol] + L-tryptophan [cytosol]. L-tryptophan reversible transport via proton symport, encoded by 484020.6.peg.151.
- H+ [extracellular space] + tetradecanoate (n-C14:0) [extracellular space] -> H+ [cytosol] + tetradecanoate (n-C14:0) [cytosol]. Tetradecanoate transport via proton symport, no gene assigned.
- tetradecanoate (n-C14:0) [extracellular space] <-> tetradecanoate (n-C14:0) [cytosol]. Tetradecanoate (Transport), no gene assigned.
- H+ [extracellular space] + L-tyrosine [extracellular space] <-> H+ [cytosol] + L-tyrosine [cytosol]. L-tyrosine reversible transport via proton symport, encoded by 484020.6.peg.151.
- H+ [extracellular space] + L-valine [extracellular space] <-> H+ [cytosol] + L-valine [cytosol]. L-valine reversible transport via proton symport, encoded by 484020.6.peg.969.
- H+ [extracellular space] + Xanthine [extracellular space] <-> H+ [cytosol] + Xanthine [cytosol]. xanthine transport in via proton symport, encoded by 484020.6.peg.805.
- L-glutamate(1-) [extracellular space] + Sodium [extracellular space] -> L-glutamate(1-) [cytosol] + Sodium [cytosol]. Major Facilitator (Mfs) Tcdb:2.A.18.6.3, encoded by 484020.6.peg.958.
- Chloride [extracellular space] <-> Chloride [cytosol]. Major Facilitator(MFS) TCDB:2.A.1.14.6, encoded by 484020.6.peg.1182.
- ATP [cytosol] + Cu2+ [extracellular space] + H2O [cytosol] -> ADP [cytosol] + Cu2+ [cytosol] + H+ [cytosol] + phosphate [cytosol]. Copper transport via ABC system (EC 3.6.3.4), encoded by 484020.6.peg.124 or 484020.6.peg.1709.
- ATP [cytosol] + Cu2+ [cytosol] + H2O [cytosol] -> ADP [cytosol] + Cu2+ [extracellular space] + H+ [cytosol] + phosphate [cytosol]. Copper export via ATPase (EC 3.6.3, 3.6.3.4), encoded by 484020.6.peg.124 or 484020.6.peg.1709.
- ATP [cytosol] + H2O [cytosol] + magnesium [extracellular space] -> ADP [cytosol] + H+ [cytosol] + magnesium [cytosol] + phosphate [cytosol]. magnesium transport via ABC system (EC 3.6.3.2), no gene assigned.
- magnesium [cytosol] <-> magnesium [extracellular space]. magnesium transport in/out via permease (no H+), encoded by 484020.6.peg.1031.